One subsystem of iZM4_478 (danlab-uw/zmRBA), a genome-scale metabolic model of Zymomonas mobilis subsp. mobilis ZM4 = ATCC 31821: 10 reactions and 5 genes.

reaction | equation | compartment | EC | gene rule | PMID
N-Acetyl-D-glucosamine(anhydrous)N-Acetylmuramyl-tripeptide amidase (periplasm) | N-Acetyl-D-glucosamine(anhydrous)N-Acetylmuramyl-tripeptide + H2O -> L-alanine-D-glutamate-meso-2,6-diaminoheptanedioate + N-Acetyl-D-glucosamine(anhydrous)N-Acetylmuramic acid | periplasm | - | ZMO0195 | -
GlcNAc-anhMurNAc transport in via proton symport (periplasm) | N-Acetyl-D-glucosamine(anhydrous)N-Acetylmuramic acid [periplasm] + H+ [periplasm] -> N-Acetyl-D-glucosamine(anhydrous)N-Acetylmuramic acid [cytoplasm] + H+ [cytoplasm] | several | - | ZMO0581 | -
N-Acetyl-D-glucosamine(anhydrous)N-Acetylmuramyl beta -1,4-N-acetylglucosaminidase | N-Acetyl-D-glucosamine(anhydrous)N-Acetylmuramic acid + H2O -> N-Acetyl-D-glucosamine + 1,6-anhydrous-N-Acetylmuramate | cytoplasm | - | ZMO1171 | -
1,6-anhydrous-N-Acetylmuramate kinase | 1,6-anhydrous-N-Acetylmuramate + ATP + H2O -> N-acetylmuramate 6-phosphate + ADP + H+ | cytoplasm | - | ZMO1642 | -
GlcNAc-anhMurNAc tripeptide transport in via proton symport (periplasm) | N-Acetyl-D-glucosamine(anhydrous)N-Acetylmuramyl-tripeptide [periplasm] + H+ [periplasm] -> N-Acetyl-D-glucosamine(anhydrous)N-Acetylmuramyl-tripeptide [cytoplasm] + H+ [cytoplasm] | several | - | ZMO0581 | -
N-Acetyl-D-glucosamine(anhydrous)N-Acetylmuramyl-tripeptide beta -1,4-N-acetylglucosaminidase | N-Acetyl-D-glucosamine(anhydrous)N-Acetylmuramyl-tripeptide + H2O -> N-Acetyl-D-glucosamine + 1,6-anhydrous-N-Acetylmuramyl-tripeptide | cytoplasm | - | ZMO1171 | -
N-Acetyl-D-glucosamine(anhydrous)N-Acetylmuramyl-tetrapeptide amidase (periplasm) | N-Acetyl-D-glucosamine(anhydrous)N-Acetylmuramyl-tetrapeptide + H2O -> L-alanine-D-glutamate-meso-2,6-diaminoheptanedioate-D-alanine + N-Acetyl-D-glucosamine(anhydrous)N-Acetylmuramic acid | periplasm | - | ZMO0195 | -
GlcNAc-anhMurNAc tetrapeptide transport in via proton symport (periplasm) | N-Acetyl-D-glucosamine(anhydrous)N-Acetylmuramyl-tetrapeptide [periplasm] + H+ [periplasm] -> N-Acetyl-D-glucosamine(anhydrous)N-Acetylmuramyl-tetrapeptide [cytoplasm] + H+ [cytoplasm] | several | - | ZMO0581 | -
N-Acetyl-D-glucosamine(anhydrous)N-Acetylmuramyl-tetrapeptide beta -1,4-N-acetylglucosaminidase | N-Acetyl-D-glucosamine(anhydrous)N-Acetylmuramyl-tetrapeptide + H2O -> N-Acetyl-D-glucosamine + 1,6-anhydrous-N-Acetylmuramyl-tetrapeptide | cytoplasm | - | ZMO1171 | -
L-alanyl-gamma-glutamate epimerase | L-alanine-D-glutamate <-> L-alanine-L-glutamate | cytoplasm | 5.1.1.20 | ZMO1228 | -

Subsystem: Murein Recycling